# Benzoate degradation - Coxiella burnetii Dugway 5J108-111
KEGG pathway cbd00362
Organism: Coxiella burnetii Dugway 5J108-111 (Prokaryotes > Bacteria > other Gammaproteobacteria > Coxiella)
Genes are placed on KEGG's reference pathway by orthology. The organism may not use every step.
Class: Metabolism > Xenobiotics biodegradation and metabolism

## Reactions
* 3-Hydroxypimeloyl-CoA => 3-Oxopimeloyl-CoA. 3-Hydroxypimeloyl-CoA + NAD+ <=> 3-Oxopimeloyl-CoA + NADH + H+ (R05305, EC 1.1.1.35). Catalysed by 3-hydroxyacyl-CoA dehydrogenase / enoyl-CoA hydratase / 3-hydroxybutyryl-CoA epimerase: CBUD_1487.
* Crotonoyl-CoA => (S)-3-Hydroxybutanoyl-CoA. (S)-3-Hydroxybutanoyl-CoA <=> Crotonoyl-CoA + H2O (R03026, EC 4.2.1.17). Catalysed by 3-hydroxyacyl-CoA dehydrogenase / enoyl-CoA hydratase / 3-hydroxybutyryl-CoA epimerase: CBUD_1487.
* Acetoacetyl-CoA => Acetyl-CoA. 2 Acetyl-CoA <=> CoA + Acetoacetyl-CoA (R00238, EC 2.3.1.9). Catalysed by acetyl-CoA C-acetyltransferase: CBUD_1073, CBUD_1488.
